One subsystem of Enterobacter-Hormaechei (paromita98/RECONSTRUCTION-OF-GENOME-SCALE-METABOLIC-MODEL), a genome-scale metabolic model of Enterobacter hormaechei: 10 reactions and 12 genes.

1. ATP:L-aspartate 4-phosphotransferase, EC 2.7.2.4
   ATP + L-Aspartate <=> ADP + 4-Phospho-L-aspartate  (cytosol)
   Genes: NZ_CP035385_1_4709570_4707201 or NZ_CP035385_1_640589_643048

2. L-Aspartate-4-semialdehyde:NADP+ oxidoreductase (phosphorylating), EC 1.2.1.11
   Phosphate + NADP + L-Aspartate4-semialdehyde <=> H+ + NADPH + 4-Phospho-L-aspartate  (cytosol)
   Genes: NZ_CP035385_1_4462250_4461153

3. L-Aspartate-4-semialdehyde hydro-lyase (adding pyruvate and cyclizing), EC 4.3.3.7, 4.2.1.52
   Pyruvate + L-Aspartate4-semialdehyde => H2O + H+ + (2S,4S)-4-Hydroxy-2,3,4,5-tetrahydrodipicolinate  (cytosol)
   Genes: NZ_CP035385_1_3408685_3407810

4. 2,3,4,5-Tetrahydrodipicolinate:NAD+ oxidoreductase, EC 1.17.1.8, 1.3.1.26
   H+ + NADH + (2S,4S)-4-Hydroxy-2,3,4,5-tetrahydrodipicolinate => H2O + NAD + tetrahydrodipicolinate  (cytosol)
   Genes: NZ_CP035385_1_664426_665226

5. Succinyl-CoA:2,3,4,5-tetrahydropyridine-2,6-dicarboxylate N-succinyltransferase, EC 2.3.1.117
   H2O + Succinyl-CoA + tetrahydrodipicolinate => CoA + N-Succinyl-L-2-amino-6-oxopimelate  (cytosol)
   Genes: NZ_CP035385_1_812254_811433

6. N-Succinyl-L-2,6-diaminoheptanedioate:2-oxoglutarate amino-transferase, EC 2.6.1.17
   2-Oxoglutarate + N-Succinyl-L-2,6-diaminopimelate <=> L-Glutamate + N-Succinyl-L-2-amino-6-oxopimelate  (cytosol)
   Genes: NZ_CP035385_1_1915147_1916337 or NZ_CP035385_1_4141142_4142464 or NZ_CP035385_1_4396953_4395748 or NZ_CP035385_1_4484783_4483524

7. 2,3,4,5-Tetrahydrodipicolinate:NADP+ oxidoreductase, EC 1.17.1.8, 1.3.1.26
   H+ + NADPH + (2S,4S)-4-Hydroxy-2,3,4,5-tetrahydrodipicolinate => H2O + NADP + tetrahydrodipicolinate  (cytosol)
   Genes: NZ_CP035385_1_664426_665226

8. N-Succinyl-LL-2,6-diaminoheptanedioate amidohydrolase, EC 3.5.1.18
   H2O + N-Succinyl-L-2,6-diaminopimelate => Succinate + LL-2,6-Diaminopimelate  (cytosol)
   Genes: NZ_CP035385_1_3400841_3401965

9. LL-2,6-Diaminoheptanedioate 2-epimerase, EC 5.1.1.7
   LL-2,6-Diaminopimelate <=> meso-2,6-Diaminopimelate  (cytosol)
   Genes: NZ_CP035385_1_188640_189461

10. meso-2,6-diaminoheptanedioate carboxy-lyase (L-lysine-forming), EC 4.1.1.20
   H+ + meso-2,6-Diaminopimelate => CO2 + L-Lysine  (cytosol)

Genes: NZ_CP035385_1_4709570_4707201, NZ_CP035385_1_640589_643048, NZ_CP035385_1_4462250_4461153, NZ_CP035385_1_3408685_3407810, NZ_CP035385_1_3400841_3401965, NZ_CP035385_1_188640_189461, NZ_CP035385_1_664426_665226, NZ_CP035385_1_812254_811433, NZ_CP035385_1_1915147_1916337, NZ_CP035385_1_4141142_4142464, NZ_CP035385_1_4396953_4395748, NZ_CP035385_1_4484783_4483524

Subsystem: L-lysine biosynthesis I